Bacteroides_plebeius_DSM_17135_SEED_model (LuisSoares/MMinte): Lipopolysaccharide biosynthesis
Organism: Phocaeicola plebeius DSM 17135
18 reactions and 11 genes.
The model file names no subsystems; reactions are grouped by the subsystem or pathway that their identifiers have in BiGG, VMH, KEGG or MetaCyc, so a group may be only a fragment of its pathway.

1. phosphoenolpyruvate D arabinose 5 phosphate C 1 carboxyvinyltransferase phosphate hydrolysing 2 carboxy 2 oxoethyl forming (rxn02331_c0), EC 2.5.1.55, 4.1.2.16
   H2O + Phosphoenolpyruvate + D-Arabinose5-phosphate → Phosphate + 3-Deoxy-D-manno-octulosonate8-phosphate  (cytosol_0)
   Genes: fig|484018.6.peg.2487

2. 3-Deoxy-D-manno-octulosonate-8-phosphate 8-phosphohydrolase (rxn02404_c0), EC 3.1.3.45
   H2O + 3-Deoxy-D-manno-octulosonate8-phosphate → Phosphate + KDO  (cytosol_0)
   Genes: fig|484018.6.peg.2747

3. CTP:3-deoxy-D-manno-octulosonate cytidylyltransferase (rxn02405_c0), EC 2.7.7.38
   CTP + KDO → PPi + H+ + CMP-KDO  (cytosol_0)
   Genes: fig|484018.6.peg.3053 or fig|484018.6.peg.2208

4. CMP 3 deoxy D manno oct 2 ulosonate KDO lipid IVA 3 deoxy D manno oct 2 ulosonate transferase (rxn03439_c0), EC 2.4.99.13
   CMP-KDO + KDO-lipid IV(A) → H+ + CMP + kdo2-lipid iva  (cytosol_0)
   Genes: unknown gene

5. Endotoxin Synthesis (lauroyl transferase) (rxn06865_c0), EC 2.3.1.-, 2.3.1.241
   kdo2-lipid iva + Dodecanoyl-ACP → Lauroyl-KDO2-lipid IV(A) + ACP  (cytosol_0)
   Genes: fig|484018.6.peg.1542

6. Endotoxin Synthesis (myristoyl transferase) (rxn06848_c0), EC 2.3.1.-
   Myristoyl-ACP + Lauroyl-KDO2-lipid IV(A) → kdo2-lipid a + ACP  (cytosol_0)
   Genes: unknown gene

7. CMP 3 deoxy D manno oct 2 ulosonate lipid IVA 3 deoxy D manno oct 2 ulosonate transferase (rxn03182_c0), EC 2.4.99.12
   CMP-KDO + Lipid IV(A) → H+ + CMP + KDO-lipid IV(A)  (cytosol_0)
   Genes: unknown gene

8. 3 Hydroxytetradecanoly acyl carrier protein UDP N acetyl glucosamine 3 O 3 hydroxytetradecanoyltransferase (rxn06729_c0), EC 2.3.1.129
   UDP-N-acetylglucosamine + H+ + HMA → UDP-3-O-(beta-hydroxymyristoyl)-N-acetylglucosamine + ACP  (cytosol_0)
   Genes: fig|484018.6.peg.1765 or fig|484018.6.peg.2815

9. UDP 3 O 3R 3 hydroxymyristoyl N acetylglucosamine amidohydrolase (rxn03146_c0), EC 3.5.1.108
   H2O + UDP-3-O-(beta-hydroxymyristoyl)-N-acetylglucosamine → Acetate + UDP-3-O-(beta-hydroxymyristoyl)-D-glucosamine  (cytosol_0)
   Genes: unknown gene

10. 3R 3 hydroxymyristoyl acyl carrier protein UDP 3 O 3R 3 hydroxymyristoyl alpha D glucosamine N acetyltransferase (rxn06723_c0), EC 2.3.1.191
   UDP-3-O-(beta-hydroxymyristoyl)-D-glucosamine + HMA → UDP-2,3-bis(3-hydroxytetradecanoyl)glucosamine + ACP  (cytosol_0)
   Genes: fig|484018.6.peg.2813

11. UDP 2 3 bis3 hydroxytetradecanoylglucosamine 2 3 bis 3 hydroxytetradecanoyl alpha D glucosaminyl 1 phosphate 2 3 bis3 hydroxytetradecanoyl glucosaminyltransferase (rxn03159_c0), EC 2.4.1.182
   UDP-2,3-bis(3-hydroxytetradecanoyl)glucosamine + Lipid X ⇌ UDP + Lipid A disaccharide  (cytosol_0)
   Genes: fig|484018.6.peg.2209

12. ATP 2 3 2 3 tetrakis3 hydroxytetradecanoyl D glucosaminyl beta D 1 6 glucosaminyl alpha phosphate 4 O phosphotransferase (rxn03181_c0), EC 2.7.1.130
   ATP + Lipid A disaccharide ⇌ ADP + H+ + Lipid IV(A)  (cytosol_0)
   Genes: fig|484018.6.peg.1514

13. UDP 2 3 bis3R 3 hydroxymyristoyl alpha D glucosamine 2 3 bis3R 3 hydroxymyristoyl beta D glucosaminyl 1 phosphate phosphohydrolase (rxn03130_c0), EC 3.6.1.54
   H2O + UDP-2,3-bis(3-hydroxytetradecanoyl)glucosamine → 2 H+ + UMP + Lipid X  (cytosol_0)
   Genes: fig|484018.6.peg.207

14. D glycero beta D manno heptose 7 phosphate aldose ketose isomerase (rxn03917_c0), EC 5.3.1.28
   Sedoheptulose7-phosphate → D-Glycero-D-manno-heptose7-phosphate  (cytosol_0)
   Genes: unknown gene

15. ATP D glycero beta D manno heptose 7 phosphate 1 phosphotransferase (rxn03918_c0), EC 2.7.1.167
   D-Glycero-D-manno-heptose7-phosphate + ATP → H+ + D-Glycero-D-manno-heptose1-7-bisphosphate + ADP  (cytosol_0)
   Genes: unknown gene

16. D glycero beta D manno heptose 1 7 bisphosphate 7 phosphohydrolase (rxn03919_c0), EC 3.1.3.82
   H2O + D-Glycero-D-manno-heptose1-7-bisphosphate → D-Glycero-D-manno-heptose1-phosphate + Phosphate  (cytosol_0)
   Genes: unknown gene

17. ATP D glycero beta D manno heptose 1 phosphate adenylyltransferase (rxn03916_c0), EC 2.7.7.70
   D-Glycero-D-manno-heptose1-phosphate + ATP → ADP-D-glycero-D-manno-heptose + PPi  (cytosol_0)
   Genes: unknown gene

18. ADP-D-glycero-D-manno-heptose 6-epimerase (rxn03511_c0), EC 5.1.3.20
   ADP-D-glycero-D-manno-heptose → ADP-L-glycero-D-manno-heptose  (cytosol_0)
   Genes: unknown gene